One subsystem of GFM_TBepimetabat4208_SEED_model (celawson87/reverseEcology), a genome-scale metabolic model of an organism or community that the file does not name: 24 reactions and 8 genes.
The model file names no subsystems; reactions are grouped by the subsystem or pathway that their identifiers have in BiGG, VMH, KEGG or MetaCyc, so a group may be only a fragment of its pathway.

1. Hexadecanoyl-[acyl-carrier protein]:malonyl-CoA, EC 1.3.1.9
   H+ + NADH + (2E)-Hexadecenoyl-[acp] => hexadecanoyl-acp + NAD  (cytosol_0)
   Genes: kb|g.236069.CDS.881

2. hexadecanoyl-ACP:[acyl-carrier-protein] transferase, EC 2.3.1.2
   hexadecanoyl-acp + CoA <=> Palmitoyl-CoA + ACP  (cytosol_0)
   Genes: kb|g.236069.CDS.189

3. malonyl-ACP:[acyl-carrier-protein] transferase, EC 2.3.1.39
   ACP + Malonyl-CoA <=> Malonyl-acyl-carrierprotein- + CoA  (cytosol_0)
   Genes: kb|g.236069.CDS.189

4. butyryl-[acyl-carrier protein]:malonyl-[acyl-carrier-protein], EC 2.3.1.86
   Butyryl-ACP + H+ + Malonyl-acyl-carrierprotein- => ACP + CO2 + 3-Oxohexanoyl-[acp]  (cytosol_0)
   Genes: kb|g.236069.CDS.188 and kb|g.236069.CDS.186

5. (3R)-3-Hydroxyhexanoyl-[acyl-carrier-protein]:NADP+ oxidoreductase, EC 2.3.1.86
   NADP + D-3-Hydroxyhexanoyl-[acp] <=> H+ + 3-Oxohexanoyl-[acp] + NADPH  (cytosol_0)
   Genes: kb|g.236069.CDS.662 or kb|g.236069.CDS.882 or kb|g.236069.CDS.204 or kb|g.236069.CDS.201

6. acetyl-CoA:[acyl-carrier-protein] S-acetyltransferase, EC 2.3.1.86
   ACP + Acetyl-CoA <=> CoA + Acetyl-ACP  (cytosol_0)
   Genes: kb|g.236069.CDS.188 and kb|g.236069.CDS.186

7. Acyl-[acyl-carrier-protein]:malonyl-[acyl-carrier-protein], EC 2.3.1.86
   H+ + Malonyl-acyl-carrierprotein- + Acetyl-ACP => ACP + CO2 + Acetoacetyl-ACP  (cytosol_0)
   Genes: kb|g.236069.CDS.188 and kb|g.236069.CDS.186

8. (3R)-3-Hydroxybutanoyl-[acyl-carrier protein]:NADP+ oxidoreductase, EC 2.3.1.86
   NADP + (R)-3-Hydroxybutanoyl-[acyl-carrier protein] <=> H+ + Acetoacetyl-ACP + NADPH  (cytosol_0)
   Genes: kb|g.236069.CDS.662 or kb|g.236069.CDS.882 or kb|g.236069.CDS.204 or kb|g.236069.CDS.201

9. hexanoyl-[acyl-carrier protein]:malonyl-[acyl-carrier-protein], EC 2.3.1.86
   H+ + Hexanoyl-ACP + Malonyl-acyl-carrierprotein- => ACP + CO2 + 3-oxooctanoyl-acp  (cytosol_0)
   Genes: kb|g.236069.CDS.188 and kb|g.236069.CDS.186

10. (3R)-3-Hydroxyoctanoyl-[acyl-carrier-protein]:NADP+ oxidoreductase, EC 2.3.1.86
   (R)-3-Hydroxyoctanoyl-[acyl-carrier protein] + NADP <=> H+ + 3-oxooctanoyl-acp + NADPH  (cytosol_0)
   Genes: kb|g.236069.CDS.662 or kb|g.236069.CDS.882 or kb|g.236069.CDS.204 or kb|g.236069.CDS.201

11. dodecanoyl-[acyl-carrier-protein]:malonyl-[acyl-carrier-protein], EC 2.3.1.86
   H+ + Malonyl-acyl-carrierprotein- + Dodecanoyl-ACP => ACP + CO2 + 3-oxotetradecanoyl-acp  (cytosol_0)
   Genes: kb|g.236069.CDS.188 and kb|g.236069.CDS.186

12. (3R)-3-Hydroxytetradecanoyl-[acyl-carrier-protein]:NADP+, EC 2.3.1.86
   HMA + NADP <=> H+ + 3-oxotetradecanoyl-acp + NADPH  (cytosol_0)
   Genes: kb|g.236069.CDS.662 or kb|g.236069.CDS.882 or kb|g.236069.CDS.204 or kb|g.236069.CDS.201

13. Decanoyl-[acyl-carrier protein]:malonyl-[acyl-carrier-protein], EC 2.3.1.86
   Decanoyl-ACP + H+ + Malonyl-acyl-carrierprotein- => 3-oxododecanoyl-acp + ACP + CO2  (cytosol_0)
   Genes: kb|g.236069.CDS.188 and kb|g.236069.CDS.186

14. (3R)-3-Hydroxydodecanoyl-[acyl-carrier-protein]:NADP+ oxidoreductase, EC 2.3.1.86
   NADP + D-3-Hydroxydodecanoyl-[acp] <=> 3-oxododecanoyl-acp + H+ + NADPH  (cytosol_0)
   Genes: kb|g.236069.CDS.662 or kb|g.236069.CDS.882 or kb|g.236069.CDS.204 or kb|g.236069.CDS.201

15. Tetradecanoyl-[acyl-carrier protein]:malonyl-[acyl-carrier-protein], EC 2.3.1.86
   H+ + Malonyl-acyl-carrierprotein- + Myristoyl-ACP => ACP + 3-oxohexadecanoyl-acp + CO2  (cytosol_0)
   Genes: kb|g.236069.CDS.188 and kb|g.236069.CDS.186

16. (3R)-3-Hydroxypalmitoyl-[acyl-carrier-protein]:NADP+ oxidoreductase, EC 2.3.1.86
   R-3-hydroxypalmitoyl-acyl-carrierprotein- + NADP <=> 3-oxohexadecanoyl-acp + H+ + NADPH  (cytosol_0)
   Genes: kb|g.236069.CDS.662 or kb|g.236069.CDS.882 or kb|g.236069.CDS.204 or kb|g.236069.CDS.201

17. Octanoyl-[acyl-carrier protein]:malonyl-[acyl-carrier-protein], EC 2.3.1.86
   H+ + Malonyl-acyl-carrierprotein- + Octanoyl-ACP => ACP + CO2 + 3-oxodecanoyl-acp  (cytosol_0)
   Genes: kb|g.236069.CDS.188 and kb|g.236069.CDS.186

18. (3R)-3-Hydroxydecanoyl-[acyl-carrier-protein]:NADP+ oxidoreductase, EC 2.3.1.86
   (R)-3-Hydroxydecanoyl-[acyl-carrier protein] + NADP <=> H+ + 3-oxodecanoyl-acp + NADPH  (cytosol_0)
   Genes: kb|g.236069.CDS.662 or kb|g.236069.CDS.882 or kb|g.236069.CDS.204 or kb|g.236069.CDS.201

19. Dodecanoyl-[acyl-carrier protein]:malonyl-CoA, EC 1.3.1.9
   H+ + (2E)-Dodecenoyl-[acp] + NADH => Dodecanoyl-ACP + NAD  (cytosol_0)
   Genes: kb|g.236069.CDS.881

20. Butyryl-[acyl-carrier protein]:malonyl-CoA, EC 1.3.1.9
   H+ + NADH + But-2-enoyl-[acyl-carrier protein] => Butyryl-ACP + NAD  (cytosol_0)
   Genes: kb|g.236069.CDS.881

21. Octanoyl-[acyl-carrier protein]:malonyl-CoA, EC 1.3.1.9
   (2E)-Octenoyl-[acp] + H+ + NADH => Octanoyl-ACP + NAD  (cytosol_0)
   Genes: kb|g.236069.CDS.881

22. Tetradecanoyl-[acyl-carrier protein]:malonyl-CoA, EC 1.3.1.9
   H+ + (2E)-Tetradecenoyl-[acp] + NADH => NAD + Myristoyl-ACP  (cytosol_0)
   Genes: kb|g.236069.CDS.881

23. Hexanoyl-[acyl-carrier protein]:malonyl-CoA, EC 1.3.1.9
   H+ + NADH + (2E)-Hexenoyl-[acp] => Hexanoyl-ACP + NAD  (cytosol_0)
   Genes: kb|g.236069.CDS.881

24. Decanoyl-[acyl-carrier protein]:malonyl-CoA, EC 1.3.1.9
   (2E)-Decenoyl-[acp] + H+ + NADH => Decanoyl-ACP + NAD  (cytosol_0)
   Genes: kb|g.236069.CDS.881

Genes: kb|g.236069.CDS.881, kb|g.236069.CDS.662, kb|g.236069.CDS.882, kb|g.236069.CDS.204, kb|g.236069.CDS.201, kb|g.236069.CDS.188, kb|g.236069.CDS.186, kb|g.236069.CDS.189

Subsystem: Fatty acid biosynthesis